Enterobacter-Hormaechei (paromita98/RECONSTRUCTION-OF-GENOME-SCALE-METABOLIC-MODEL): pyridoxal 5'-phosphate biosynthesis I
Organism: Enterobacter hormaechei
13 reactions and 10 genes.

reaction | equation | compartment | EC | gene rule | PMID
Pyridoxamine-5'-phosphate:oxygen oxidoreductase (deaminating) | H2O + O2 + Pyridoxamine phosphate -> H2O2 + NH3 + Pyridoxal phosphate | cytosol | 1.4.3.5 | NZ_CP035385_1_2036400_2037029 | -
pyridoxine 5'-phosphate oxidase (anaerboic | NAD + Pyridoxine phosphate <-> H+ + NADH + Pyridoxal phosphate | cytosol | 1.4.3.5 | NZ_CP035385_1_2036400_2037029 | -
Pyridoxamine:oxygen oxidoreductase (deaminating) | H2O + O2 + PM -> H2O2 + NH3 + Pyridoxal | cytosol | 1.4.3.5 | NZ_CP035385_1_2036400_2037029 | -
Pyridoxine:oxygen oxidoreductase (deaminating) | O2 + Pyridoxol -> H2O2 + Pyridoxal | cytosol | 1.4.3.5 | NZ_CP035385_1_1185542_1183881 or NZ_CP035385_1_2036400_2037029 | -
D-erythrose 4-phosphate:NAD+ oxidoreductase | H2O + NAD + D-Erythrose4-phosphate <-> 2 H+ + NADH + 4-Phosphoerythronate | cytosol | 1.2.1.72 | NZ_CP035385_1_1894952_1893948 or NZ_CP035385_1_2761526_2762536 or NZ_CP035385_1_3863628_3862615 | -
4-phospho-D-erythronate:NAD+ 2-oxidoreductase | NAD + 4-Phosphoerythronate <-> H+ + NADH + 2-Oxo-3-hydroxy-4-phosphobutanoate | cytosol | 1.1.1.290 | NZ_CP035385_1_3324495_3323386 | -
O-Phospho-4-hydroxy-L-threonine:2-oxoglutarate aminotransferase | 2-Oxoglutarate + 4-(Phosphonooxy)-threonine <-> L-Glutamate + 2-Oxo-3-hydroxy-4-phosphobutanoate | cytosol | 2.6.1.52 | NZ_CP035385_1_1554752_1555837 | -
3-Phosphoserine:2-oxoglutarate aminotransferase | 2-Oxoglutarate + phosphoserine <-> L-Glutamate + 3-Phosphonooxypyruvate | cytosol | 2.6.1.52 | NZ_CP035385_1_1554752_1555837 | -
1-Deoxy-D-xylulose-5-phosphate pyruvate-lyase (carboxylating) | H+ + Pyruvate + Glyceraldehyde3-phosphate -> CO2 + 1-deoxy-D-xylulose5-phosphate | cytosol | 2.2.1.7, 4.1.3.37 | NZ_CP035385_1_1009373_1007505 | -
pyridoxine 5'-phosphate synthase | 1-deoxy-D-xylulose5-phosphate + 3-Amino-2-oxopropyl phosphate -> 2 H2O + Phosphate + H+ + Pyridoxine phosphate | cytosol | 2.6.99.2 | NZ_CP035385_1_3509304_3508579 | -
Pyridoxine 5-phosphate:oxygen oxidoreductase (deaminating) | O2 + Pyridoxine phosphate -> H2O2 + Pyridoxal phosphate | cytosol | 1.4.3.5 | NZ_CP035385_1_2036400_2037029 | -
NAD-dependent threonine 4-phosphate dehydrogenase | NAD + 4-(Phosphonooxy)-threonine <-> H+ + NADH + 2-Amino-3-oxo-4-phosphonooxybutyrate | cytosol | 1.1.1.262 | NZ_CP035385_1_680017_679055 | -
4-(phosphonooxy)threonine:NAD oxidoreductase | NAD + 4-(Phosphonooxy)-threonine -> CO2 + NADH + 3-Amino-2-oxopropyl phosphate | cytosol | 1.1.1.262 | NZ_CP035385_1_680017_679055 | -

Genes: NZ_CP035385_1_2036400_2037029, NZ_CP035385_1_1185542_1183881, NZ_CP035385_1_1894952_1893948, NZ_CP035385_1_2761526_2762536, NZ_CP035385_1_3863628_3862615, NZ_CP035385_1_1554752_1555837, NZ_CP035385_1_3324495_3323386, NZ_CP035385_1_1009373_1007505, NZ_CP035385_1_680017_679055, NZ_CP035385_1_3509304_3508579